# Cardiolipin Biosynthesis CL(18:4(6Z,9Z,12Z,15Z)/16:1(9Z)/22:5(7Z,10Z,13Z,16Z,19Z)/22:6(4Z,7Z,10Z,13Z,16Z,19Z)) (SMP0659992)

Organism: Rattus norvegicus
Category: Metabolite Pathway / Metabolic

## Summary
Cardiolipin (CL) is an important component of the inner mitochondrial membrane where it constitutes about 20% of the total lipid composition. It is essential for the optimal function of numerous enzymes that are involved in mitochondrial energy metabolism (Wikipedia). Cardiolipin biosynthesis occurs mainly in the mitochondria, but there also exists an alternative synthesis route for CDP-diacylglycerol that takes place in the endoplasmic reticulum. This second route may supplement this pathway. All membrane-localized enzymes are coloured dark green in the image. First, dihydroxyacetone phosphate (or glycerone phosphate) from glycolysis is used by the cytosolic enzyme glycerol-3-phosphate dehydrogenase [NAD(+)] to synthesize sn-glycerol 3-phosphate. Second, the mitochondrial outer membrane enzyme glycerol-3-phosphate acyltransferase esterifies an acyl-group to the sn-1 position of sn-glycerol 3-phosphate to form 1-acyl-sn-glycerol 3-phosphate (lysophosphatidic acid or LPA). Third, the enzyme 1-acyl-sn-glycerol-3-phosphate acyltransferase converts LPA into phosphatidic acid (PA or 1,2-diacyl-sn-glycerol 3-phosphate) by esterifying an acyl-group to the sn-2 position of the glycerol backbone. PA is then transferred to the inner mitochondrial membrane to continue cardiolipin synthesis. Fourth, magnesium-dependent phosphatidate cytidylyltransferase catalyzes the conversion of PA into CDP-diacylglycerol. Fifth, CDP-diacylglycerol--glycerol-3-phosphate 3-phosphatidyltransferase synthesizes phosphatidylglycerophosphate (PGP). Sixth, phosphatidylglycerophosphatase and protein-tyrosine phosphatase dephosphorylates PGP to form phosphatidylglycerol (PG). Last, cardiolipin synthase catalyzes the synthesis of cardiolipin by transferring a phosphatidyl group from a second CDP-diacylglycerol to PG. It requires a divalent metal cation cofactor.

## References
PMID 15057822, PMID 22673903, PMID 15489334, PMID 15632090